Mada85 (Talon-Jost/SynCom): PWY-8328
Organism: an organism or community that the file does not name
3 reactions and 1 gene.

1. Acetate:CoA ligase (AMP-forming) (rxn00175_c0), EC 6.2.1.1
   ATP + CoA + Acetate -> PPi + H+ + AMP + Acetyl-CoA  (cytosol)
   Genes: gnl_DSMZ_unitig_0_quiver_consensus_2781453_2783348

2. ATP:acetate adenylyltransferase (rxn00226_c0), EC 6.2.1.1
   ATP + Acetate -> PPi + Acetyl adenylate  (cytosol)
   Genes: gnl_DSMZ_unitig_0_quiver_consensus_2781453_2783348

3. acetyl adenylate:CoA acetyltransferase (rxn00176_c0), EC 6.2.1.1
   CoA + Acetyl adenylate -> H+ + AMP + Acetyl-CoA  (cytosol)
   Genes: gnl_DSMZ_unitig_0_quiver_consensus_2781453_2783348